A KEGG organism pathway
Organism: Capnocytophaga gingivalis (Prokaryotes > Bacteria > Bacteroidota > Capnocytophaga)
Derived from the reference map by orthology, which does not show that the pathway is active here.

Reaction sequence 1:
1. ADP => dADP. dADP + Thioredoxin disulfide + H2O <=> Thioredoxin + ADP (R02017, EC 1.17.4.1). Catalysed by ribonucleoside-diphosphate reductase alpha chain: CGC50_01500; ribonucleoside-diphosphate reductase beta chain: CGC50_04655.
2. dADP <=> dATP. ATP + dADP <=> ADP + dATP (R01137, EC 2.7.4.6). Catalysed by nucleoside-diphosphate kinase: CGC50_10675.
3. New starting compound: GDP => dGDP. dGDP + Thioredoxin disulfide + H2O <=> GDP + Thioredoxin (R02019, EC 1.17.4.1). Catalysed by ribonucleoside-diphosphate reductase alpha chain: CGC50_01500; ribonucleoside-diphosphate reductase beta chain: CGC50_04655.
4. dGDP <=> dGTP. ATP + dGDP <=> ADP + dGTP (R01857, EC 2.7.4.6). Catalysed by nucleoside-diphosphate kinase: CGC50_10675.
5. New starting compound: CDP => dCDP. dCDP + Thioredoxin disulfide + H2O <=> Thioredoxin + CDP (R02024, EC 1.17.4.1). Catalysed by ribonucleoside-diphosphate reductase alpha chain: CGC50_01500; ribonucleoside-diphosphate reductase beta chain: CGC50_04655.
6. dCDP <=> dCTP. ATP + dCDP <=> ADP + dCTP (R02326, EC 2.7.4.6). Catalysed by nucleoside-diphosphate kinase: CGC50_10675.
7. New starting compound: UDP <=> dUDP. dUDP + Thioredoxin disulfide + H2O <=> Thioredoxin + UDP (R02018, EC 1.17.4.1). Catalysed by ribonucleoside-diphosphate reductase alpha chain: CGC50_01500; ribonucleoside-diphosphate reductase beta chain: CGC50_04655.
8. dUDP <=> dUTP. ATP + dUDP <=> ADP + dUTP (R02331, EC 2.7.4.6). Catalysed by nucleoside-diphosphate kinase: CGC50_10675.

Reaction sequence 2:
1. IMP => Xanthosine 5'-phosphate. IMP + NAD+ + H2O <=> Xanthosine 5'-phosphate + NADH + H+ (R01130, EC 1.1.1.205). Catalysed by IMP dehydrogenase: CGC50_01040.
2. Xanthosine 5'-phosphate => GMP. ATP + Xanthosine 5'-phosphate + Ammonia <=> AMP + Diphosphate + GMP (R01230, EC 6.3.5.2). Catalysed by GMP synthase (glutamine-hydrolysing): CGC50_10590. Alternatively: ATP + Xanthosine 5'-phosphate + L-Glutamine + H2O <=> AMP + Diphosphate + GMP + L-Glutamate (R01231, EC 6.3.5.2). Catalysed by GMP synthase (glutamine-hydrolysing): CGC50_10590.
3. GMP <=> GDP. ATP + GMP <=> ADP + GDP (R00332, EC 2.7.4.8). Catalysed by guanylate kinase: CGC50_12785.
4. GDP <=> GTP. ATP + GDP <=> ADP + GTP (R00330, EC 2.7.4.6). Catalysed by nucleoside-diphosphate kinase: CGC50_10675.

Reaction sequence 3:
1. UMP <=> UDP. ATP + UMP <=> ADP + UDP (R00158, EC 2.7.4.22). Catalysed by uridylate kinase: CGC50_11500.
2. UDP <=> UTP. ATP + UDP <=> ADP + UTP (R00156, EC 2.7.4.6). Catalysed by nucleoside-diphosphate kinase: CGC50_10675.
3. UTP => CTP. ATP + UTP + Ammonia <=> ADP + Orthophosphate + CTP (R00571, EC 6.3.4.2). Catalysed by CTP synthase: CGC50_10470. Alternatively: ATP + UTP + L-Glutamine + H2O <=> ADP + Orthophosphate + CTP + L-Glutamate (R00573, EC 6.3.4.2). Catalysed by CTP synthase: CGC50_10470.
4. CTP <=> CDP. ATP + CDP <=> ADP + CTP (R00570, EC 2.7.4.6). Catalysed by nucleoside-diphosphate kinase: CGC50_10675.

Reaction sequence 4:
1. IMP => N6-(1,2-Dicarboxyethyl)-AMP. GTP + IMP + L-Aspartate <=> GDP + Orthophosphate + N6-(1,2-Dicarboxyethyl)-AMP (R01135, EC 6.3.4.4). Catalysed by adenylosuccinate synthase: CGC50_03805.
2. N6-(1,2-Dicarboxyethyl)-AMP => AMP. N6-(1,2-Dicarboxyethyl)-AMP <=> Fumarate + AMP (R01083, EC 4.3.2.2). Catalysed by adenylosuccinate lyase: CGC50_07910.
3. AMP <=> ADP. ATP + AMP <=> 2 ADP (R00127, EC 2.7.4.3). Catalysed by adenylate kinase: CGC50_01255.
4. ADP <=> ATP. ATP + NDP <=> ADP + Nucleoside triphosphate (R00331, EC 2.7.4.6). Catalysed by nucleoside-diphosphate kinase: CGC50_10675.

Reaction sequence 5 (genes listed for only part of it):
1. UDP <=> dUDP. Reaction R02018 (CGC50_01500, CGC50_04655), as in step 7 of reaction sequence 1.
2. dUDP <=> dUTP. Reaction R02331 (CGC50_10675), as in step 8 of reaction sequence 1.
3. dUTP => dUMP. dUTP + H2O <=> dUMP + Diphosphate (R02100, EC 3.6.1.23). Catalysed by dUTP diphosphatase: CGC50_05880.
4. dUMP => dTMP. dUMP + 5,10-Methylenetetrahydrofolate <=> Dihydrofolate + dTMP (R02101, EC 2.1.1.45). Catalysed by thymidylate synthase: CGC50_07895.
5. dTMP => dTDP. Reaction R02094. No gene is listed for this step.
6. dTDP <=> dTTP. ATP + dTDP <=> ADP + dTTP (R02093, EC 2.7.4.6). Catalysed by nucleoside-diphosphate kinase: CGC50_10675.

Reaction sequence 6 (genes listed for only part of it):
1. GMP => Guanosine. GMP + H2O <=> Guanosine + Orthophosphate (R01227, EC 3.1.3.5). Catalysed by 5'-nucleotidase: CGC50_03695; 5'/3'-nucleotidase: CGC50_11245.
2. Guanosine <=> Guanine. Guanosine + Orthophosphate <=> Guanine + alpha-D-Ribose 1-phosphate (R02147, EC 2.4.2.1). Catalysed by purine-nucleoside phosphorylase: CGC50_07040.
3. Guanine => Xanthine. Reaction R01676. No gene is listed for this step.
4. Xanthine => Urate. Reaction R02103 or R02107. No gene is listed for this step.

Further reactions:
  IMP => Inosine. IMP + H2O <=> Inosine + Orthophosphate (R01126, EC 3.1.3.5). Catalysed by 5'-nucleotidase: CGC50_03695; 5'/3'-nucleotidase: CGC50_11245.
  AMP => Adenosine. AMP + H2O <=> Adenosine + Orthophosphate (R00183, EC 3.1.3.5). Catalysed by 5'-nucleotidase: CGC50_03695; 5'/3'-nucleotidase: CGC50_11245.
  Inosine <=> Hypoxanthine. Inosine + Orthophosphate <=> Hypoxanthine + alpha-D-Ribose 1-phosphate (R01863, EC 2.4.2.1). Catalysed by purine-nucleoside phosphorylase: CGC50_07040.
  Adenine <=> AMP. AMP + Diphosphate <=> Adenine + 5-Phospho-alpha-D-ribose 1-diphosphate (R00190, EC 2.4.2.7). Catalysed by adenine phosphoribosyltransferase: CGC50_13025.
  dGTP => Deoxyguanosine. dGTP + H2O <=> Deoxyguanosine + Triphosphate (R01856, EC 3.1.5.1). Catalysed by dGTPase: CGC50_12990.
  dGMP => Deoxyguanosine. dGMP + H2O <=> Deoxyguanosine + Orthophosphate (R01968, EC 3.1.3.5). Catalysed by 5'-nucleotidase: CGC50_03695; 5'/3'-nucleotidase: CGC50_11245.
  Deoxyguanosine <=> Guanine. Deoxyguanosine + Orthophosphate <=> Guanine + 2-Deoxy-D-ribose 1-phosphate (R01969, EC 2.4.2.1). Catalysed by purine-nucleoside phosphorylase: CGC50_07040.
  dGMP <=> dGDP. ATP + dGMP <=> ADP + dGDP (R02090, EC 2.7.4.8). Catalysed by guanylate kinase: CGC50_12785.
  Uracil => UMP. UMP + Diphosphate <=> Uracil + 5-Phospho-alpha-D-ribose 1-diphosphate (R00966, EC 2.4.2.9). Catalysed by uracil phosphoribosyltransferase: CGC50_02245; pyrimidine operon attenuation protein / uracil phosphoribosyltransferase: CGC50_03670, CGC50_05365.
  UMP => Uridine. UMP + H2O <=> Uridine + Orthophosphate (R00963, EC 3.1.3.5). Catalysed by 5'-nucleotidase: CGC50_03695; 5'/3'-nucleotidase: CGC50_11245.
  Uridine => UMP. ATP + Uridine <=> ADP + UMP (R00964, EC 2.7.1.48). Catalysed by uridine kinase: CGC50_00085.
  Uridine => UMP. GTP + Uridine <=> GDP + UMP (R00968, EC 2.7.1.48). Catalysed by uridine kinase: CGC50_00085.
  Uridine <=> Uracil. Uridine + Orthophosphate <=> Uracil + alpha-D-Ribose 1-phosphate (R01876, EC 2.4.2.3). Catalysed by uridine phosphorylase: CGC50_06385.
  CMP => Cytidine. CMP + H2O <=> Cytidine + Orthophosphate (R00511, EC 3.1.3.5). Catalysed by 5'-nucleotidase: CGC50_03695; 5'/3'-nucleotidase: CGC50_11245.
  Cytidine => CMP. ATP + Cytidine <=> ADP + CMP (R00513, EC 2.7.1.48). Catalysed by uridine kinase: CGC50_00085.
  CMP <=> CDP. ATP + CMP <=> ADP + CDP (R00512, EC 2.7.4.25). Catalysed by CMP/dCMP kinase: CGC50_03215.
  Cytidine => CMP. GTP + Cytidine <=> GDP + CMP (R00517, EC 2.7.1.48). Catalysed by uridine kinase: CGC50_00085.
  Cytidine => Uridine. Cytidine + H2O <=> Uridine + Ammonia (R01878, EC 3.5.4.5). Catalysed by cytidine deaminase: CGC50_12805.
  dCMP => dUMP. dCMP + H2O <=> dUMP + Ammonia (R01663, EC 3.5.4.12). Catalysed by dCMP deaminase: CGC50_12605.
  dUMP => Deoxyuridine. dUMP + H2O <=> Deoxyuridine + Orthophosphate (R02102, EC 3.1.3.5). Catalysed by 5'-nucleotidase: CGC50_03695; 5'/3'-nucleotidase: CGC50_11245.
  dCMP => Deoxycytidine. dCMP + H2O <=> Deoxycytidine + Orthophosphate (R01664, EC 3.1.3.5). Catalysed by 5'-nucleotidase: CGC50_03695; 5'/3'-nucleotidase: CGC50_11245.
  Deoxycytidine => dCMP. ATP + Deoxycytidine <=> ADP + dCMP (R01666, EC 2.7.1.74). Catalysed by deoxyadenosine/deoxycytidine kinase: CGC50_02050.
  dCMP <=> dCDP. ATP + dCMP <=> ADP + dCDP (R01665, EC 2.7.4.25). Catalysed by CMP/dCMP kinase: CGC50_03215.
  Deoxycytidine => Deoxyuridine. Deoxycytidine + H2O <=> Deoxyuridine + Ammonia (R02485, EC 3.5.4.5). Catalysed by cytidine deaminase: CGC50_12805.
  dTMP => Thymidine. dTMP + H2O <=> Thymidine + Orthophosphate (R01569, EC 3.1.3.5). Catalysed by 5'-nucleotidase: CGC50_03695; 5'/3'-nucleotidase: CGC50_11245.
  dTTP => dTMP. dTTP + H2O <=> dTMP + Diphosphate (R11323, EC 3.6.1.-). Catalysed by nucleoside triphosphate pyrophosphatase: maf (CGC50_04580).
  Adenosine <=> Adenine. Adenosine + Orthophosphate <=> Adenine + alpha-D-Ribose 1-phosphate (R01561, EC 2.4.2.1). Catalysed by purine-nucleoside phosphorylase: CGC50_07040.
  Xanthosine 5'-phosphate => Xanthosine. Xanthosine 5'-phosphate + H2O <=> Xanthosine + Orthophosphate (R02719, EC 3.1.3.5). Catalysed by 5'-nucleotidase: CGC50_03695; 5'/3'-nucleotidase: CGC50_11245.
  Xanthosine <=> Xanthine. Xanthosine + Orthophosphate <=> Xanthine + alpha-D-Ribose 1-phosphate (R02297, EC 2.4.2.1). Catalysed by purine-nucleoside phosphorylase: CGC50_07040.
  ATP => dATP. ATP + Formate <=> dATP + CO2 + H2O (R11634, EC 1.1.98.6). Catalysed by ribonucleoside-triphosphate reductase (formate): nrdD (CGC50_04285).
  GTP => dGTP. GTP + Formate <=> dGTP + CO2 + H2O (R11633, EC 1.1.98.6). Catalysed by ribonucleoside-triphosphate reductase (formate): nrdD.
  UTP => UMP. UTP + H2O <=> UMP + Diphosphate (R00662, EC 3.6.1.-). Catalysed by nucleoside triphosphate pyrophosphatase: maf.
  UTP => dUTP. UTP + Formate <=> dUTP + CO2 + H2O (R11635, EC 1.1.98.6). Catalysed by ribonucleoside-triphosphate reductase (formate): nrdD.
  CTP => CMP. CTP + H2O <=> CMP + Diphosphate (R00515, EC 3.6.1.-). Catalysed by nucleoside triphosphate pyrophosphatase: maf.
  CTP => dCTP. CTP + Formate <=> dCTP + CO2 + H2O (R11636, EC 1.1.98.6). Catalysed by ribonucleoside-triphosphate reductase (formate): nrdD.
  XTP => Xanthosine 5'-phosphate. XTP + H2O <=> Xanthosine 5'-phosphate + Diphosphate (R02720, EC 3.6.1.66). Catalysed by XTP/dITP diphosphohydrolase: CGC50_01985.
  dIDP <=> dITP. ATP + dIDP <=> ADP + dITP (R03530, EC 2.7.4.6). Catalysed by nucleoside-diphosphate kinase: CGC50_10675.
  dITP => 2'-Deoxyinosine 5'-phosphate. dITP + H2O <=> 2'-Deoxyinosine 5'-phosphate + Diphosphate (R03531, EC 3.6.1.66). Catalysed by XTP/dITP diphosphohydrolase: CGC50_01985.
  2'-Deoxyinosine 5'-phosphate => Deoxyinosine. 2'-Deoxyinosine 5'-phosphate + H2O <=> Deoxyinosine + Orthophosphate (R12958, EC 3.1.3.5). Catalysed by 5'-nucleotidase: CGC50_03695; 5'/3'-nucleotidase: CGC50_11245.
  Deoxyinosine <=> Hypoxanthine. Deoxyinosine + Orthophosphate <=> Hypoxanthine + 2-Deoxy-D-ribose 1-phosphate (R02748, EC 2.4.2.1). Catalysed by purine-nucleoside phosphorylase: CGC50_07040.
  IDP <=> ITP. ATP + IDP <=> ADP + ITP (R00722, EC 2.7.4.6). Catalysed by nucleoside-diphosphate kinase: CGC50_10675.
  dAMP <=> dADP. ATP + dAMP <=> ADP + dADP (R01547, EC 2.7.4.3). Catalysed by adenylate kinase: CGC50_01255.
  dAMP => Deoxyadenosine. dAMP + H2O <=> Deoxyadenosine + Orthophosphate (R02088, EC 3.1.3.5). Catalysed by 5'-nucleotidase: CGC50_03695; 5'/3'-nucleotidase: CGC50_11245.
  Deoxyadenosine => dAMP. ATP + Deoxyadenosine <=> ADP + dAMP (R02089, EC 2.7.1.76). Catalysed by deoxyadenosine/deoxycytidine kinase: CGC50_02050.
  Deoxyadenosine <=> Adenine. Deoxyadenosine + Orthophosphate <=> Adenine + 2-Deoxy-D-ribose 1-phosphate (R02557, EC 2.4.2.1). Catalysed by purine-nucleoside phosphorylase: CGC50_07040.

The pathway described above: Nucleotide metabolism - Capnocytophaga gingivalis
KEGG pathway cgh01232
Class: Pathway map

Modules complete in this genome:
  Adenine ribonucleotide biosynthesis, IMP => ADP,ATP (M00049)
  Guanine ribonucleotide biosynthesis, IMP => GDP,GTP (M00050)
  Pyrimidine ribonucleotide biosynthesis, UMP => UDP/UTP,CDP/CTP (M00052)
  Deoxyribonucleotide biosynthesis, ADP/GDP/CDP/UDP => dATP/dGTP/dCTP/dUTP (M00053)
